One subsystem of AGORA2 Bacillus mycoides CER057, a genome-scale metabolic model of Bacillus mycoides CER057, version 2.01: 5 reactions and 8 genes.

- GTP + Water → 7,8-dihydroneopterin 3-triphosphate(4-) + Formate + proton in the cytosol. GTP Cyclohydrolase I (EC 3.5.4.16), encoded by 1053198.3.1381_1.peg. Rhea 17476; KEGG R00424; MetaNetX MNXR100453.
- 7,8-dihydroneopterin 3-triphosphate(4-) → 6-pyruvoyl-5,6,7,8-tetrahydropterin + triphosphate(5-) in the cytosol. 6-Pyruvoyltetrahydropterin Synthase (EC 4.2.3.12), encoded by WP_002011526.1. Rhea 22051; KEGG R04286; MetaNetX MNXR103331.
- 4a-hydroxytetrahydrobiopterin → 6,7-dihydrobiopterin + Water in the cytosol. Tetrahydrobiopterin-4A-Carbinolamine Dehydratase, encoded by WP_002129186.1 or IEW_RS20660. MetaNetX MNXR104802.
- 6,7-dihydrobiopterin + proton + Nicotinamide adenine dinucleotide - reduced → Nicotinamide adenine dinucleotide + 5,6,7,8-tetrahydrobiopterin in the cytosol. 6, 7-Dihydropteridine Reductase (EC 1.5.1.34), encoded by WP_002127630.1 or IEW_RS13825 or IEW_RS15340 or WP_002128860.1. MetaNetX MNXR97436.
- 6,7-dihydrobiopterin + proton + Nicotinamide adenine dinucleotide phosphate - reduced → Nicotinamide adenine dinucleotide phosphate + 5,6,7,8-tetrahydrobiopterin in the cytosol. NADPH:6, 7-Dihydropteridine Oxidoreductase Ec:1.5.1.34, encoded by IEW_RS15340 or WP_002128860.1 or WP_002127630.1 or IEW_RS13825. MetaNetX MNXR105334.

Subsystem: Tetrahydrobiopterin metabolism